Organism: Vibrio vulnificus
Category: Metabolite Pathway / Metabolic
Propagated by homology from SMP0653541

Summary
The metabolism of 1-Acyl-sn-glycero-3-phosphoethanolamine compounds represents a tightly coordinated sequence of biosynthetic and degradative processes that connect lipid metabolism with central carbon pathways such as glycolysis. The pathway typically begins with the formation of glycerol 3-phosphate, generated through the NADPH-dependent reduction of dihydroxyacetone phosphate (DHAP) by glycerol-3-phosphate dehydrogenase, linking the lipid pathway to glycolytic intermediates. This glycerol 3-phosphate then serves as a foundational scaffold for phospholipid biosynthesis. In the first acylation step, glycerol-3-phosphate acyltransferase transfers an acyl group from a corresponding acyl-CoA (such as lauroyl-, myristoyl-, or palmitoyl-CoA) to the sn-1 position, producing a lysophosphatidic acid (LysoPA) species. A second acyl chain, typically unsaturated, is added at the sn-2 position by 1-acylglycerol-3-phosphate O-acyltransferase, forming a fully acylated phosphatidic acid (PA). This PA is then activated by CDP-diglyceride synthetase using cytidine triphosphate (CTP) to yield CDP-diacylglycerol (CDP-DG), a key intermediate in the biosynthesis of phospholipids. Through the action of phosphatidylserine synthase, L-serine is incorporated to form phosphatidylserine (PS), which is subsequently decarboxylated by phosphatidylserine decarboxylase to produce phosphatidylethanolamine (PE). This PE can then undergo N-acylation of its ethanolamine headgroup, catalyzed by phospholipase A1, which transfers an additional acyl group (often saturated) from an acyl-CoA to form 1-Acyl-sn-glycero-3-phosphoethanolamine (N-acyl-PE). At this point, the N-acyl-PE molecule may function as a membrane-associated signaling or structural lipid. However, it can also be routed back into central metabolism. Glycerophosphoryl diester phosphodiesterase hydrolyzes the compound to yield 1-acyl-sn-glycerol 3-phosphate, ethanolamine, and a proton. The liberated ethanolamine is further catabolized by ethanolamine ammonia-lyase, which converts it into acetaldehyde and ammonia. Acetaldehyde is then oxidized by acetaldehyde dehydrogenase in the presence of NAD⁺ and Coenzyme A to form acetyl-CoA, a core metabolic intermediate that feeds directly into the TCA cycle or glycolysis via the acetyl-CoA.

Pathway: 2-Acyl-sn-glycero-3-phosphoglycerol (N-C18:0) metabolism (SMP0681785)